Bacillus subtilis subsp. subtilis str. 168 SEED model (ModelSEED/ProjectNotebooks): MLST
Organism: Bacillus subtilis subsp. subtilis str. 168
4 reactions and 3 genes.

- Phosphate + Acetyl-CoA + H+ <=> CoA + Acetylphosphate in the cytosol. Acetyl-CoA:orthophosphate acetyltransferase (EC 2.3.1.8), encoded by peg.3772.
- ATP + dGMP <=> ADP + dGDP in the cytosol. ATP:(d)GMP phosphotransferase (EC 2.7.4.8), encoded by peg.1570.
- ATP + GMP <=> ADP + GDP in the cytosol. ATP:(d)GMP phosphotransferase (EC 2.7.4.8), encoded by peg.1570.
- Glyceraldehyde3-phosphate <=> Glycerone-phosphate in the cytosol. D-Glyceraldehyde-3-phosphate ketol-isomerase (EC 5.3.1.1), encoded by peg.3398.